Carbon fixation in photosynthetic organisms - Agrobacterium sp. RAC06
KEGG pathway agc00710
Organism: Agrobacterium sp. RAC06 (Prokaryotes > Bacteria > Alphaproteobacteria > Agrobacterium)
Projected from a reference pathway through KEGG orthologs, so not all of it need apply to this organism.
Class: Metabolism > Energy metabolism

## CAM (Crassulacean acid metabolism), light (module M00169, complete in this genome)
1) (S)-Malate <=> Pyruvate + CO2. (S)-Malate + NADP+ <=> Pyruvate + CO2 + NADPH + H+ (R00216, EC 1.1.1.40). Catalysed by malate dehydrogenase (oxaloacetate-decarboxylating)(NADP+): tme (BSY240_2426), dme (BSY240_352).
2) Pyruvate => Phosphoenolpyruvate. ATP + Pyruvate + Orthophosphate <=> AMP + Phosphoenolpyruvate + Diphosphate (R00206, EC 2.7.9.1). Catalysed by pyruvate, orthophosphate dikinase: ppdK (BSY240_1597).

## Reductive pentose phosphate cycle (Calvin cycle) (module M00165, partly present)
1) CO2 + D-Ribulose 1,5-bisphosphate => 3-Phospho-D-glycerate. Reaction R00024. No gene is listed for this step.
2) 3-Phospho-D-glycerate => 3-Phospho-D-glyceroyl phosphate. ATP + 3-Phospho-D-glycerate <=> ADP + 3-Phospho-D-glyceroyl phosphate (R01512, EC 2.7.2.3). Catalysed by phosphoglycerate kinase: BSY240_4026.
3) 3-Phospho-D-glyceroyl phosphate => D-Glyceraldehyde 3-phosphate. D-Glyceraldehyde 3-phosphate + Orthophosphate + NAD+ <=> 3-Phospho-D-glyceroyl phosphate + NADH + H+ (R01061, EC 1.2.1.12). Catalysed by glyceraldehyde 3-phosphate dehydrogenase (phosphorylating): gap (BSY240_4029).
4) D-Glyceraldehyde 3-phosphate <=> Glycerone phosphate (R01015, EC 5.3.1.1). Catalysed by triosephosphate isomerase (TIM): tpiA (BSY240_710).
5) D-Glyceraldehyde 3-phosphate + Glycerone phosphate => D-Fructose 1,6-bisphosphate. D-Fructose 1,6-bisphosphate <=> Glycerone phosphate + D-Glyceraldehyde 3-phosphate (R01068, EC 4.1.2.13). Catalysed by fructose-bisphosphate aldolase, class I: BSY240_4025.
6) D-Fructose 1,6-bisphosphate => D-Fructose 6-phosphate. Reaction R00762. No gene is listed for this step.
7) D-Fructose 6-phosphate + D-Glyceraldehyde 3-phosphate <=> D-Erythrose 4-phosphate + D-Xylulose 5-phosphate (R01067, EC 2.2.1.1). Catalysed by transketolase: BSY240_2263, BSY240_2264, tkt (BSY240_4030).
8) D-Erythrose 4-phosphate + Glycerone phosphate => Sedoheptulose 1,7-bisphosphate. Sedoheptulose 1,7-bisphosphate <=> Glycerone phosphate + D-Erythrose 4-phosphate (R01829, EC 4.1.2.13). Catalysed by fructose-bisphosphate aldolase, class I: BSY240_4025.
9) From the product of step 7: D-Erythrose 4-phosphate + D-Fructose 6-phosphate => Sedoheptulose 7-phosphate + D-Glyceraldehyde 3-phosphate. Sedoheptulose 7-phosphate + D-Glyceraldehyde 3-phosphate <=> D-Erythrose 4-phosphate + D-Fructose 6-phosphate (R08575, EC 2.2.1.2). Catalysed by transaldolase: tal (BSY240_3850).
10) From the product of step 8: Sedoheptulose 1,7-bisphosphate => Sedoheptulose 7-phosphate. Reaction R01845. No gene is listed for this step.
11) Sedoheptulose 7-phosphate + D-Glyceraldehyde 3-phosphate <=> D-Ribose 5-phosphate + D-Xylulose 5-phosphate (R01641, EC 2.2.1.1). Catalysed by transketolase: BSY240_2263, BSY240_2264, tkt.
12) D-Ribose 5-phosphate <=> D-Ribulose 5-phosphate (R01056, EC 5.3.1.6). Catalysed by ribose 5-phosphate isomerase A: rpiA (BSY240_336).
13) From the product of step 11: D-Xylulose 5-phosphate => D-Ribulose 5-phosphate. D-Ribulose 5-phosphate <=> D-Xylulose 5-phosphate (R01529, EC 5.1.3.1). Catalysed by ribulose-phosphate 3-epimerase: rpe (BSY240_420).
14) D-Ribulose 5-phosphate => D-Ribulose 1,5-bisphosphate. Reaction R01523. No gene is listed for this step.

## Further reactions
Oxaloacetate => (S)-Malate. (S)-Malate + NAD+ <=> Oxaloacetate + NADH + H+ (R00342, EC 1.1.1.37). Catalysed by malate dehydrogenase: mdh (BSY240_3116).
Oxaloacetate => Phosphoenolpyruvate. ATP + Oxaloacetate <=> ADP + Phosphoenolpyruvate + CO2 (R00341, EC 4.1.1.49). Catalysed by phosphoenolpyruvate carboxykinase (ATP): pckA (BSY240_2835).

## Modules complete in this genome
CAM (Crassulacean acid metabolism), light (M00169)
